A KEGG organism pathway
Organism: Spiroplasma tabanidicola (Prokaryotes > Bacteria > Mycoplasmatota > Spiroplasma)
Projected from a reference pathway through KEGG orthologs, so not all of it need apply to this organism.
Only part of this genome's gene assignments is listed here. (part 2 of 2)

Further reactions
* 1-Acyl-sn-glycerol 3-phosphate <=> Phosphatidate. Phosphatidate + CoA <=> 1-Acyl-sn-glycerol 3-phosphate + Acyl-CoA (R02241, EC 2.3.1.51). Catalysed by 1-acyl-sn-glycerol-3-phosphate acyltransferase: plsC (STABA_v1c07690).
* (S)-1-Pyrroline-5-carboxylate <=> L-Proline. L-Proline + NAD+ <=> (S)-1-Pyrroline-5-carboxylate + NADH + H+ (R01248, EC 1.5.1.2). Catalysed by pyrroline-5-carboxylate reductase: proC.
* alpha-D-Glucose 6-phosphate <=> D-Glucose 1-phosphate. D-Glucose 1-phosphate <=> alpha-D-Glucose 6-phosphate (R00959, EC 5.4.2.2). Catalysed by phosphoglucomutase: manB (STABA_v1c03870).
* Phosphatidate <=> CDP-diacylglycerol. CTP + Phosphatidate <=> Diphosphate + CDP-diacylglycerol (R01799, EC 2.7.7.41). Catalysed by phosphatidate cytidylyltransferase: cdsA (STABA_v1c07600).
* D-Glucose 1-phosphate <=> D-Glucose 6-phosphate (R08639, EC 5.4.2.2). Catalysed by phosphoglucomutase: manB.
* D-Ribose 5-phosphate <=> 5-Phospho-alpha-D-ribose 1-diphosphate. ATP + D-Ribose 5-phosphate <=> AMP + 5-Phospho-alpha-D-ribose 1-diphosphate (R01049, EC 2.7.6.1). Catalysed by ribose-phosphate pyrophosphokinase: prsA (STABA_v1c11020).
* 2-Oxoadipate <=> Glutaryl-CoA. 2-Oxoadipate + CoA + NAD+ <=> Glutaryl-CoA + CO2 + NADH + H+ (R01933, EC 1.2.1.-). Catalysed by dihydrolipoyl dehydrogenase: pdhD.
* Octanoic acid <=> [Lipoyl-carrier protein E2]-N6-octanoyl-L-lysine. ATP + Octanoic acid + Lipoyl-carrier protein E2 <=> [Lipoyl-carrier protein E2]-N6-octanoyl-L-lysine + AMP + Diphosphate (R12429, EC 6.3.1.20). Catalysed by lipoate---protein ligase: lplA (STABA_v1c06640).
* Retinol <=> Retinal. Retinol + NAD+ <=> Retinal + NADH + H+ (R02124, EC 1.1.1.1). Catalysed by alcohol dehydrogenase, propanol-preferring: adhP (STABA_v1c00980).
* CoA <=> Acyl-carrier protein. CoA + Apo-[acyl-carrier protein] <=> Adenosine 3',5'-bisphosphate + Acyl-carrier protein (R01625, EC 2.7.8.7). Catalysed by holo-[acyl-carrier protein] synthase: acpS (STABA_v1c07720).
* Propanoyl-CoA <=> Propanoyl phosphate. Propanoyl-CoA + Orthophosphate <=> Propanoyl phosphate + CoA (R00921, EC 2.3.1.8). Catalysed by phosphate acetyltransferase: pta.
* L-Glutamate <=> L-Glutamine. L-Glutamine + H2O <=> L-Glutamate + Ammonia (R00256, EC 6.3.5.5). Catalysed by carbamoyl-phosphate synthase large subunit: carB; carbamoyl-phosphate synthase small subunit: carA.
* Pyruvate <=> Acetyl-CoA. Pyruvate + CoA + NAD+ <=> Acetyl-CoA + CO2 + NADH + H+ (R00209, EC 1.2.1.104). Catalysed by pyruvate dehydrogenase E1 component subunit alpha: pdhA (STABA_v1c06630); pyruvate dehydrogenase E1 component subunit beta: pdhB (STABA_v1c06620); dihydrolipoyl dehydrogenase: pdhD; pyruvate dehydrogenase E2 component (dihydrolipoyllysine-residue acetyltransferase): pdhC (STABA_v1c06610).
* Pyruvate <=> Acetyl-CoA. Acetyl-CoA + Formate <=> CoA + Pyruvate (R00212, EC 2.3.1.54). Catalysed by formate C-acetyltransferase: pflD (STABA_v1c09820).
* Pyruvate <=> (S)-Lactate. (S)-Lactate + NAD+ <=> Pyruvate + NADH + H+ (R00703, EC 1.1.1.27). Catalysed by L-lactate dehydrogenase: ldh (STABA_v1c01670).
* 2-Oxoglutarate <=> Succinyl-CoA. 2-Oxoglutarate + CoA + NAD+ <=> Succinyl-CoA + CO2 + NADH + H+ (R08549, EC 1.2.1.105). Catalysed by dihydrolipoyl dehydrogenase: pdhD.
* GTP <=> Guanosine 3'-diphosphate 5'-triphosphate. ATP + GTP <=> AMP + Guanosine 3'-diphosphate 5'-triphosphate (R00429, EC 2.7.6.5). Catalysed by GTP diphosphokinase / guanosine-3',5'-bis(diphosphate) 3'-diphosphatase: relA (STABA_v1c05220).
* Guanosine 3',5'-bis(diphosphate) <=> GDP. Guanosine 3',5'-bis(diphosphate) + H2O <=> GDP + Diphosphate (R00336, EC 3.1.7.2). Catalysed by GTP diphosphokinase / guanosine-3',5'-bis(diphosphate) 3'-diphosphatase: relA.
* Guanine <=> GMP. GMP + Diphosphate <=> Guanine + 5-Phospho-alpha-D-ribose 1-diphosphate (R01229, EC 2.4.2.8). Catalysed by hypoxanthine phosphoribosyltransferase: hprT (STABA_v1c02810), hprT (STABA_v1c10980).
* Xanthine <=> Xanthosine 5'-phosphate. Xanthosine 5'-phosphate + Diphosphate <=> Xanthine + 5-Phospho-alpha-D-ribose 1-diphosphate (R02142, EC 2.4.2.8). Catalysed by hypoxanthine phosphoribosyltransferase: hprT.
* Xanthosine <=> Xanthine. Xanthosine + Orthophosphate <=> Xanthine + alpha-D-Ribose 1-phosphate (R02297, EC 2.4.2.1). Catalysed by purine-nucleoside phosphorylase: deoD.
* dGTP <=> dGMP. dGTP + H2O <=> dGMP + Diphosphate (R01855, EC 3.6.1.-). Catalysed by XTP/dITP diphosphohydrolase: rdgB (STABA_v1c05000).
* Deoxyguanosine <=> Guanine. Deoxyguanosine + Orthophosphate <=> Guanine + 2-Deoxy-D-ribose 1-phosphate (R01969, EC 2.4.2.1). Catalysed by purine-nucleoside phosphorylase: deoD.
* GTP <=> dGTP. GTP + Formate <=> dGTP + CO2 + H2O (R11633, EC 1.1.98.6). Catalysed by ribonucleoside-triphosphate reductase (formate): nrdD (STABA_v1c05200).
* Dihydrofolate <=> Folate. Dihydrofolate + NAD+ <=> Folate + NADH + H+ (R02235, EC 1.5.1.3). Catalysed by dihydrofolate reductase: dfrA.
* Folate <=> Tetrahydrofolate. Tetrahydrofolate + 2 NAD+ <=> Folate + 2 NADH + 2 H+ (R00937, EC 1.5.1.3). Catalysed by dihydrofolate reductase: dfrA.
* Tetrahydrofolate <=> 10-Formyltetrahydrofolate. L-Methionyl-tRNA + 10-Formyltetrahydrofolate <=> Tetrahydrofolate + N-Formylmethionyl-tRNA (R03940, EC 2.1.2.9). Catalysed by methionyl-tRNA formyltransferase: fmt (STABA_v1c04280).
* Tetrahydrofolate <=> 5,10-Methenyltetrahydrofolate. 5'-Phosphoribosylglycinamide + 5,10-Methenyltetrahydrofolate + H2O <=> 5'-Phosphoribosyl-N-formylglycinamide + Tetrahydrofolate (R04326, EC 2.1.2.2). Catalysed by phosphoribosylglycinamide formyltransferase 1: purN.
* Folate <=> Tetrahydrofolate. Tetrahydrofolate + 2 NADP+ <=> Folate + 2 NADPH + 2 H+ (R00940, EC 1.5.1.3). Catalysed by dihydrofolate reductase: dfrA.
* Dihydrofolate <=> Folate. Dihydrofolate + NADP+ <=> Folate + NADPH + H+ (R02236, EC 1.5.1.3). Catalysed by dihydrofolate reductase: dfrA.
* Adenosine <=> Adenine. Adenosine + Orthophosphate <=> Adenine + alpha-D-Ribose 1-phosphate (R01561, EC 2.4.2.1). Catalysed by purine-nucleoside phosphorylase: deoD.
* AMP <=> Adenine. AMP + Diphosphate <=> Adenine + 5-Phospho-alpha-D-ribose 1-diphosphate (R00190, EC 2.4.2.7). Catalysed by adenine phosphoribosyltransferase: apt (STABA_v1c05190).
* dADP <=> dAMP. ATP + dAMP <=> ADP + dADP (R01547, EC 2.7.4.3). Catalysed by adenylate kinase: adk.
* Deoxyadenosine <=> Adenine. Deoxyadenosine + Orthophosphate <=> Adenine + 2-Deoxy-D-ribose 1-phosphate (R02557, EC 2.4.2.1). Catalysed by purine-nucleoside phosphorylase: deoD.
* ATP <=> dATP. ATP + Formate <=> dATP + CO2 + H2O (R11634, EC 1.1.98.6). Catalysed by ribonucleoside-triphosphate reductase (formate): nrdD.
* 1-(5'-Phosphoribosyl)-5-amino-4-imidazolecarboxamide <=> 5-Amino-4-imidazolecarboxyamide. 1-(5'-Phosphoribosyl)-5-amino-4-imidazolecarboxamide + Diphosphate <=> 5-Amino-4-imidazolecarboxyamide + 5-Phospho-alpha-D-ribose 1-diphosphate (R04378, EC 2.4.2.7). Catalysed by adenine phosphoribosyltransferase: apt.
* Hypoxanthine <=> Deoxyinosine. Deoxyinosine + Orthophosphate <=> Hypoxanthine + 2-Deoxy-D-ribose 1-phosphate (R02748, EC 2.4.2.1). Catalysed by purine-nucleoside phosphorylase: deoD.
* IMP <=> Hypoxanthine. IMP + Diphosphate <=> Hypoxanthine + 5-Phospho-alpha-D-ribose 1-diphosphate (R01132, EC 2.4.2.8). Catalysed by hypoxanthine phosphoribosyltransferase: hprT.
* IMP <=> GMP. IMP + Ammonia + NADP+ <=> GMP + NADPH + H+ (R01134, EC 1.7.1.7). Catalysed by GMP reductase: guaC (STABA_v1c06520).
* Dimethylallyl diphosphate <=> tRNA containing 6-isopentenyladenosine. Dimethylallyl diphosphate + tRNA adenine <=> Diphosphate + tRNA containing 6-isopentenyladenosine (R01122, EC 2.5.1.75). Catalysed by tRNA dimethylallyltransferase: miaA (STABA_v1c04960).
* 2-Oxobutanoate <=> Propanoyl-CoA. 2-Oxobutanoate + CoA <=> Propanoyl-CoA + Formate (R06987, EC 2.3.1.54). Catalysed by formate C-acetyltransferase: pflD.
* D-Fructose <=> D-Fructose 6-phosphate. ATP + D-Fructose <=> ADP + D-Fructose 6-phosphate (R00760, EC 2.7.1.4). Catalysed by fructokinase: scrK (STABA_v1c06710).
* D-Fructose 1-phosphate <=> Glycerone phosphate. D-Fructose 1-phosphate <=> Glycerone phosphate + D-Glyceraldehyde (R02568, EC 4.1.2.13). Catalysed by fructose-bisphosphate aldolase, class II: fbaA.
* D-Fructose 1-phosphate <=> D-Fructose 1,6-bisphosphate. ATP + D-Fructose 1-phosphate <=> ADP + D-Fructose 1,6-bisphosphate (R13203, EC 2.7.1.56). Catalysed by 1-phosphofructokinase: fruK (STABA_v1c05280).
* D-Fructose <=> D-Fructose 1-phosphate. Protein N(pi)-phospho-L-histidine + D-Fructose <=> Protein histidine + D-Fructose 1-phosphate (R03232, EC 2.7.1.202). Catalysed by fructose PTS system EIIA component: STABA_v1c09240; fructose PTS system EIIBC or EIIC component: fruA (STABA_v1c05290).
* alpha-D-Glucose 6-phosphate <=> alpha-D-Glucose. Protein N(pi)-phospho-L-histidine + D-Glucose <=> Protein histidine + alpha-D-Glucose 6-phosphate (R02738, EC 2.7.1.199). Catalysed by sugar PTS system EIIA component: crr (STABA_v1c01970); glucose PTS system EIICB or EIICBA component: ptsG (STABA_v1c01660), ptsG (STABA_v1c05510); maltose/glucose PTS system EIICB component: STABA_v1c07150.
* Cytidine <=> Uridine. Cytidine + H2O <=> Uridine + Ammonia (R01878, EC 3.5.4.5). Catalysed by cytidine deaminase: cdd (STABA_v1c07500).
* Cytidine <=> Cytosine. Cytidine + Orthophosphate <=> Cytosine + alpha-D-Ribose 1-phosphate (R02296, EC 2.4.2.2). Catalysed by pyrimidine-nucleoside phosphorylase: deoA.
* CDP <=> CMP. ATP + CMP <=> ADP + CDP (R00512, EC 2.7.4.25). Catalysed by CMP/dCMP kinase: cmk (STABA_v1c03550).
* dUDP <=> dUMP. ATP + dUMP <=> ADP + dUDP (R02098, EC 2.7.4.9). Catalysed by dTMP kinase: tmk.
* dUMP <=> dCMP. dCMP + H2O <=> dUMP + Ammonia (R01663, EC 3.5.4.12). Catalysed by dCMP deaminase: comEB (STABA_v1c07780).
* dUTP <=> UTP. UTP + Formate <=> dUTP + CO2 + H2O (R11635, EC 1.1.98.6). Catalysed by ribonucleoside-triphosphate reductase (formate): nrdD.
* CTP <=> dCTP. CTP + Formate <=> dCTP + CO2 + H2O (R11636, EC 1.1.98.6). Catalysed by ribonucleoside-triphosphate reductase (formate): nrdD.
* L-Serine <=> 5,10-Methylenetetrahydromethanopterin. L-Serine + 5,6,7,8-Tetrahydromethanopterin <=> 5,10-Methylenetetrahydromethanopterin + Glycine + H2O (R09099, EC 2.1.2.1). Catalysed by glycine hydroxymethyltransferase: glyA.
* Chitin <=> N-Acetyl-D-glucosamine. Chitin + H2O <=> N-Acetyl-D-glucosamine + Chitin (R01206, EC 3.2.1.14). Catalysed by bifunctional chitinase/lysozyme: chiA (STABA_v1c01610).
* Chitin <=> Chitobiose. Chitin + H2O <=> Chitobiose + Chitin (R02334, EC 3.2.1.14). Catalysed by bifunctional chitinase/lysozyme: chiA.
* Hydroxyproline <=> L-1-Pyrroline-3-hydroxy-5-carboxylate. Hydroxyproline + NAD+ <=> L-1-Pyrroline-3-hydroxy-5-carboxylate + NADH + H+ (R03291, EC 1.5.1.2). Catalysed by pyrroline-5-carboxylate reductase: proC.
* Hydroxyproline <=> L-1-Pyrroline-3-hydroxy-5-carboxylate. Hydroxyproline + NADP+ <=> L-1-Pyrroline-3-hydroxy-5-carboxylate + NADPH + H+ (R03293, EC 1.5.1.2). Catalysed by pyrroline-5-carboxylate reductase: proC.
* alpha-D-Ribose 1-phosphate <=> D-Ribose 5-phosphate (R01057, EC 5.4.2.2). Catalysed by phosphoglucomutase: manB.
* UMP <=> Uracil. UMP + Diphosphate <=> Uracil + 5-Phospho-alpha-D-ribose 1-diphosphate (R00966, EC 2.4.2.9). Catalysed by uracil phosphoribosyltransferase: upp (STABA_v1c01300).
* Thiamin diphosphate <=> Thiamin monophosphate. Thiamin diphosphate + H2O <=> Thiamin monophosphate + Orthophosphate (R00615, EC 3.6.1.-). Catalysed by ribosome biogenesis GTPase / thiamine phosphate phosphatase: engC.
* Thiamin diphosphate <=> Thiamin triphosphate. Thiamin diphosphate + ADP <=> Thiamin triphosphate + AMP (R11319, EC 2.7.4.3). Catalysed by adenylate kinase: adk.
* Sucrose <=> D-Glucose + D-Fructose. Sucrose + H2O <=> D-Fructose + D-Glucose (R00801, EC 3.2.1.26). Catalysed by beta-fructofuranosidase: STABA_v1c02170.
* Nicotinate D-ribonucleotide <=> Nicotinate. Nicotinate D-ribonucleotide + Diphosphate + ADP + Orthophosphate <=> Nicotinate + 5-Phospho-alpha-D-ribose 1-diphosphate + ATP + H2O + H+ (R01724, EC 6.3.4.21). Catalysed by nicotinate phosphoribosyltransferase: pncB (STABA_v1c09600).
* Nicotinate <=> Nicotinamide. Nicotinamide + H2O <=> Nicotinate + Ammonia (R01268, EC 3.5.1.19). Catalysed by nicotinamidase/pyrazinamidase: pncA (STABA_v1c04510).
* Nicotinate D-ribonucleoside <=> Nicotinate. Nicotinate D-ribonucleoside + Orthophosphate <=> Nicotinate + alpha-D-Ribose 1-phosphate + H+ (R02295, EC 2.4.2.1). Catalysed by purine-nucleoside phosphorylase: deoD.
* NAD+ <=> NADP+. ATP + NAD+ <=> ADP + NADP+ (R00104, EC 2.7.1.23). Catalysed by NAD+ kinase: ppnK (STABA_v1c03100).
* dGDP <=> dGMP. ATP + dGMP <=> ADP + dGDP (R02090, EC 2.7.4.8). Catalysed by guanylate kinase: gmk.
* dCDP <=> dCMP. ATP + dCMP <=> ADP + dCDP (R01665, EC 2.7.4.25). Catalysed by CMP/dCMP kinase: cmk.
* Thymine <=> Thymidine. Thymidine + Orthophosphate <=> Thymine + 2-Deoxy-D-ribose 1-phosphate (R01570, EC 2.4.2.2). Catalysed by pyrimidine-nucleoside phosphorylase: deoA.
* Thymidine <=> dTMP. ATP + Thymidine <=> ADP + dTMP (R01567, EC 2.7.1.21). Catalysed by thymidine kinase: tdk (STABA_v1c10740).
* Tetrahydrobiopterin <=> 7,8-Dihydrobiopterin. Tetrahydrobiopterin + NADP+ <=> 7,8-Dihydrobiopterin + NADPH + H+ (R11765, EC 1.5.1.3). Catalysed by dihydrofolate reductase: dfrA.
* Propanoate <=> Propanoyl phosphate. ATP + Propanoate <=> ADP + Propanoyl phosphate (R01353, EC 2.7.2.1). Catalysed by acetate kinase: ackA.
* D-Tagatose 6-phosphate <=> D-Tagatose 1,6-bisphosphate. D-Tagatose 6-phosphate + ATP <=> D-Tagatose 1,6-bisphosphate + ADP (R03236, EC 2.7.1.11). Catalysed by 6-phosphofructokinase 1: pfkA.
* D-Tagatose 6-phosphate <=> D-Tagatose 1,6-bisphosphate. CTP + D-Tagatose 6-phosphate <=> CDP + D-Tagatose 1,6-bisphosphate (R03237, EC 2.7.1.11). Catalysed by 6-phosphofructokinase 1: pfkA.
* D-Tagatose 6-phosphate <=> D-Tagatose 1,6-bisphosphate. UTP + D-Tagatose 6-phosphate <=> UDP + D-Tagatose 1,6-bisphosphate (R03238, EC 2.7.1.11). Catalysed by 6-phosphofructokinase 1: pfkA.
* D-Tagatose 6-phosphate <=> D-Tagatose 1,6-bisphosphate. ITP + D-Tagatose 6-phosphate <=> IDP + D-Tagatose 1,6-bisphosphate (R03239, EC 2.7.1.11). Catalysed by 6-phosphofructokinase 1: pfkA.
* 3,4-Dihydroxymandelaldehyde <=> 3,4-Dihydroxyphenylethyleneglycol. 3,4-Dihydroxyphenylethyleneglycol + NAD+ <=> 3,4-Dihydroxymandelaldehyde + NADH + H+ (R04880, EC 1.1.1.1). Catalysed by acetaldehyde dehydrogenase / alcohol dehydrogenase: adhE; alcohol dehydrogenase, propanol-preferring: adhP.
* 3'-Phosphoadenylyl sulfate <=> Adenylyl sulfate. 3'-Phosphoadenylyl sulfate + H2O <=> Adenylyl sulfate + Orthophosphate (R00508, EC 3.1.3.7). Catalysed by bifunctional oligoribonuclease and PAP phosphatase NrnA: nrnA (STABA_v1c02970).
* Raffinose <=> Melibiose. Raffinose + H2O <=> Melibiose + D-Fructose (R02410, EC 3.2.1.26). Catalysed by beta-fructofuranosidase: STABA_v1c02170.
* Stachyose <=> D-Gal alpha 1->6D-Gal alpha 1->6D-Glucose. Stachyose + H2O <=> D-Gal alpha 1->6D-Gal alpha 1->6D-Glucose + D-Fructose (R03635, EC 3.2.1.26). Catalysed by beta-fructofuranosidase: STABA_v1c02170.
* sn-Glycerol 3-phosphate <=> Glycerone phosphate. sn-Glycerol 3-phosphate + NAD+ <=> Glycerone phosphate + NADH + H+ (R00842, EC 1.1.1.94). Catalysed by glycerol-3-phosphate dehydrogenase (NAD(P)+): gpsA (STABA_v1c03570).
* sn-Glycerol 3-phosphate <=> Glycerone phosphate. sn-Glycerol 3-phosphate + NADP+ <=> Glycerone phosphate + NADPH + H+ (R00844, EC 1.1.1.94). Catalysed by glycerol-3-phosphate dehydrogenase (NAD(P)+): gpsA.
* sn-Glycerol 3-phosphate <=> 1-Acyl-sn-glycerol 3-phosphate. Acyl phosphate + sn-Glycerol 3-phosphate <=> 1-Acyl-sn-glycerol 3-phosphate + Orthophosphate (R12241, EC 2.3.1.275). Catalysed by acyl phosphate:glycerol-3-phosphate acyltransferase: plsY (STABA_v1c05710).
* N-Acetyl-D-glucosamine 6-phosphate <=> D-Glucosamine 6-phosphate. N-Acetyl-D-glucosamine 6-phosphate + H2O <=> D-Glucosamine 6-phosphate + Acetate (R02059, EC 3.5.1.25). Catalysed by N-acetylglucosamine-6-phosphate deacetylase: nagA (STABA_v1c05460).
* CDP-diacylglycerol <=> Phosphatidylglycerophosphate. CDP-diacylglycerol + sn-Glycerol 3-phosphate <=> CMP + Phosphatidylglycerophosphate (R01801, EC 2.7.8.5). Catalysed by CDP-diacylglycerol---glycerol-3-phosphate 3-phosphatidyltransferase: pgsA (STABA_v1c09530).
* D-Glucose 6-phosphate <=> D-Fructose 6-phosphate (R00771, EC 5.3.1.9). Catalysed by glucose-6-phosphate isomerase: pgi.
* Cys-Gly <=> Glycine + L-Cysteine. Cys-Gly + H2O <=> L-Cysteine + Glycine (R00899, EC 3.4.11.1). Catalysed by leucyl aminopeptidase: STABA_v1c10400, STABA_v1c10470.
* R-S-Cysteinylglycine <=> S-Substituted L-cysteine. R-S-Cysteinylglycine + H2O <=> S-Substituted L-cysteine + Glycine (R04951, EC 3.4.11.1). Catalysed by leucyl aminopeptidase: STABA_v1c10400, STABA_v1c10470.
* L-Asparagine <=> L-Aspartate. ATP + L-Aspartate + Ammonia <=> AMP + Diphosphate + L-Asparagine (R00483, EC 6.3.1.1). Catalysed by aspartate--ammonia ligase: asnA (STABA_v1c00190).
* ITP <=> IMP. ITP + H2O <=> IMP + Diphosphate (R00720, EC 3.6.1.66). Catalysed by XTP/dITP diphosphohydrolase: rdgB.
* Ethanol <=> Acetaldehyde. Ethanol + NAD+ <=> Acetaldehyde + NADH + H+ (R00754, EC 1.1.1.1). Catalysed by acetaldehyde dehydrogenase / alcohol dehydrogenase: adhE; alcohol dehydrogenase, propanol-preferring: adhP.
* D-Ribose <=> D-Ribose 5-phosphate. ATP + D-Ribose <=> ADP + D-Ribose 5-phosphate (R01051, EC 2.7.1.15). Catalysed by ribokinase: rbsK (STABA_v1c02570).
* Butanal <=> Butanoyl-CoA. Butanal + CoA + NAD+ <=> Butanoyl-CoA + NADH + H+ (R01172, EC 1.2.1.10). Catalysed by acetaldehyde dehydrogenase / alcohol dehydrogenase: adhE.
* (R)-S-Lactoylglutathione <=> (R)-Lactate. (R)-S-Lactoylglutathione + H2O <=> Glutathione + (R)-Lactate (R01736, EC 3.1.2.6). Catalysed by hydroxyacylglutathione hydrolase: gloB (STABA_v1c05700), gloB (STABA_v1c07000).
* D-Mannitol 1-phosphate <=> D-Fructose 6-phosphate. D-Mannitol 1-phosphate + NAD+ <=> D-Fructose 6-phosphate + NADH + H+ (R00758, EC 1.1.1.17). Catalysed by mannitol-1-phosphate 5-dehydrogenase: mtlD (STABA_v1c09880).
* Nicotinamide-beta-riboside <=> Nicotinamide. Nicotinamide-beta-riboside + Orthophosphate <=> Nicotinamide + alpha-D-Ribose 1-phosphate (R02294, EC 2.4.2.1). Catalysed by purine-nucleoside phosphorylase: deoD.
* Nicotinamide D-ribonucleotide <=> NAD+. ATP + Nicotinamide D-ribonucleotide <=> Diphosphate + NAD+ (R00137, EC 2.7.7.18). Catalysed by nicotinate-nucleotide adenylyltransferase: nadD.
* Nicotinamide D-ribonucleotide <=> Nicotinate D-ribonucleotide. Nicotinamide D-ribonucleotide + H2O <=> Nicotinate D-ribonucleotide + Ammonia (R02322, EC 3.5.1.42). Catalysed by nicotinamide-nucleotide amidase: cinA (STABA_v1c03650).
* Deoxycytidine <=> Deoxyuridine. Deoxycytidine + H2O <=> Deoxyuridine + Ammonia (R02485, EC 3.5.4.5). Catalysed by cytidine deaminase: cdd.
* Deoxyuridine <=> dUMP. ATP + Deoxyuridine <=> ADP + dUMP (R02099, EC 2.7.1.21). Catalysed by thymidine kinase: tdk.
* Deoxyuridine <=> Uracil. Deoxyuridine + Orthophosphate <=> Uracil + 2-Deoxy-D-ribose 1-phosphate (R02484, EC 2.4.2.2, 2.4.2.1). Catalysed by pyrimidine-nucleoside phosphorylase: deoA; purine-nucleoside phosphorylase: deoD.
* Mannitol <=> D-Mannitol 1-phosphate. Protein N(pi)-phospho-L-histidine + Mannitol <=> Protein histidine + D-Mannitol 1-phosphate (R02704, EC 2.7.1.197). Catalysed by mannitol PTS system EIICBA or EIICB component: cmtA (STABA_v1c09860).
* beta-D-Fructose 6-phosphate <=> alpha-D-Glucose 6-phosphate. alpha-D-Glucose 6-phosphate <=> beta-D-Fructose 6-phosphate (R02740, EC 5.3.1.9). Catalysed by glucose-6-phosphate isomerase: pgi.
* 2-Deoxy-D-ribose 5-phosphate <=> D-Glyceraldehyde 3-phosphate. 2-Deoxy-D-ribose 5-phosphate <=> D-Glyceraldehyde 3-phosphate + Acetaldehyde (R01066, EC 4.1.2.4). Catalysed by deoxyribose-phosphate aldolase: deoC (STABA_v1c02600), deoC (STABA_v1c05490).
* 2-Deoxy-D-ribose 5-phosphate <=> Deoxyribose. 2-Deoxy-D-ribose 5-phosphate + ADP <=> Deoxyribose + ATP (R02750, EC 2.7.1.15). Catalysed by ribokinase: rbsK.
* XTP <=> Xanthosine 5'-phosphate. XTP + H2O <=> Xanthosine 5'-phosphate + Diphosphate (R02720, EC 3.6.1.66). Catalysed by XTP/dITP diphosphohydrolase: rdgB.
* Pantetheine <=> Pantetheine 4'-phosphate. ATP + Pantetheine <=> ADP + Pantetheine 4'-phosphate (R02971, EC 2.7.1.33). Catalysed by type III pantothenate kinase: coaX.
* 3-Mercaptolactate <=> Mercaptopyruvate. 3-Mercaptolactate + NAD+ <=> Mercaptopyruvate + NADH + H+ (R03104, EC 1.1.1.27). Catalysed by L-lactate dehydrogenase: ldh.
* 2',3'-Cyclic AMP <=> 3'-AMP. 2',3'-Cyclic AMP + H2O <=> 3'-AMP (R03537, EC 3.1.4.16). Catalysed by 2',3'-cyclic-nucleotide 2'-phosphodiesterase: STABA_v1c08530.
* 2',3'-Cyclic UMP <=> 3'-UMP. 2',3'-Cyclic UMP + H2O <=> 3'-UMP (R03538, EC 3.1.4.16). Catalysed by 2',3'-cyclic-nucleotide 2'-phosphodiesterase: STABA_v1c08530.
* Carbamate <=> Carbamoyl phosphate. ATP + Carbamate <=> ADP + Carbamoyl phosphate (R01395, EC 6.3.5.5). Catalysed by carbamoyl-phosphate synthase large subunit: carB; carbamoyl-phosphate synthase small subunit: carA.
* D-Allose 6-phosphate <=> D-Allulose 6-phosphate (R09030, EC 5.3.1.6). Catalysed by ribose 5-phosphate isomerase B: rpiB.
* L-Selenocysteine <=> L-Alanine + Hydrogen selenide. L-Selenocysteine + Reduced acceptor <=> Hydrogen selenide + L-Alanine + Acceptor (R03599, EC 4.4.1.16). Catalysed by cysteine desulfurase / selenocysteine lyase: sufS (STABA_v1c08350).
* Glutaminyl-tRNA <=> L-Glutamyl-tRNA(Gln). Glutaminyl-tRNA + L-Glutamate + Orthophosphate + ADP <=> L-Glutamyl-tRNA(Gln) + L-Glutamine + ATP + H2O (R03905, EC 6.3.5.7). Catalysed by aspartyl-tRNA(Asn)/glutamyl-tRNA(Gln) amidotransferase subunit A: gatA (STABA_v1c02040); aspartyl-tRNA(Asn)/glutamyl-tRNA(Gln) amidotransferase subunit B: gatB (STABA_v1c02050); aspartyl-tRNA(Asn)/glutamyl-tRNA(Gln) amidotransferase subunit C: gatC (STABA_v1c02030).
* L-Glutamyl-tRNA(Gln) <=> L-Glutamate. ATP + L-Glutamate + tRNA(Gln) <=> AMP + Diphosphate + L-Glutamyl-tRNA(Gln) (R03651, EC 6.1.1.24). Catalysed by nondiscriminating glutamyl-tRNA synthetase: gltX.
* 2',3'-Cyclic CMP <=> 3'-CMP. 2',3'-Cyclic CMP + H2O <=> 3'-CMP (R03929, EC 3.1.4.16). Catalysed by 2',3'-cyclic-nucleotide 2'-phosphodiesterase: STABA_v1c08530.
* L-Selenomethionine <=> Selenomethionyl-tRNA(Met). ATP + L-Selenomethionine + tRNA(Met) <=> AMP + Diphosphate + Selenomethionyl-tRNA(Met) (R04773, EC 6.1.1.10). Catalysed by methionyl-tRNA synthetase: metS (STABA_v1c10970).
* 2',3'-Cyclic GMP <=> Guanosine 3'-phosphate. 2',3'-Cyclic GMP + H2O <=> Guanosine 3'-phosphate (R05135, EC 3.1.4.16). Catalysed by 2',3'-cyclic-nucleotide 2'-phosphodiesterase: STABA_v1c08530.
* trans-3-Chloroallyl aldehyde <=> trans-3-Chloro-2-propene-1-ol. trans-3-Chloro-2-propene-1-ol + NAD+ <=> trans-3-Chloroallyl aldehyde + NADH + H+ (R05233, EC 1.1.1.1). Catalysed by acetaldehyde dehydrogenase / alcohol dehydrogenase: adhE; alcohol dehydrogenase, propanol-preferring: adhP.
* cis-3-Chloroallyl aldehyde <=> cis-3-Chloro-2-propene-1-ol. cis-3-Chloro-2-propene-1-ol + NAD+ <=> cis-3-Chloroallyl aldehyde + NADH + H+ (R05234, EC 1.1.1.1). Catalysed by acetaldehyde dehydrogenase / alcohol dehydrogenase: adhE; alcohol dehydrogenase, propanol-preferring: adhP.
* (R)-Lipoate <=> Lipoyl-AMP. ATP + (R)-Lipoate <=> Diphosphate + Lipoyl-AMP (R07770, EC 6.3.1.20). Catalysed by lipoate---protein ligase: lplA.
* (R)-Lipoate <=> Enzyme N6-(lipoyl)lysine. ATP + (R)-Lipoate + [Lipoyl-carrier protein]-L-lysine <=> Protein N6-(lipoyl)lysine + AMP + Diphosphate (R11143, EC 6.3.1.20). Catalysed by lipoate---protein ligase: lplA.
* Acyl-[acyl-carrier protein] <=> Acyl phosphate. Acyl-[acyl-carrier protein] + Orthophosphate <=> Acyl phosphate + Acyl-carrier protein (R12240, EC 2.3.1.274). Catalysed by phosphate acyltransferase: plsX (STABA_v1c08630).
* (R)-Lipoate <=> Lipoylprotein. ATP + (R)-Lipoate + Glycine cleavage system H <=> Lipoylprotein + AMP + Diphosphate (R12433, EC 6.3.1.20). Catalysed by lipoate---protein ligase: lplA.
* Dihydrolipoate <=> Dihydrolipoyl-AMP. ATP + Dihydrolipoate <=> Dihydrolipoyl-AMP + Diphosphate (R12434). Catalysed by lipoate---protein ligase: lplA.

Other genes on the map
* atpB (STABA_v1c01330): F-type H+-transporting ATPase subunit a [K02108]
* atpF (STABA_v1c01350): F-type H+-transporting ATPase subunit b [K02109]
* atpE (STABA_v1c01340): F-type H+-transporting ATPase subunit c [K02110]
* atpA (STABA_v1c01370): F-type H+/Na+-transporting ATPase subunit alpha [K02111; EC 7.1.2.2, 7.2.2.1]
* atpD (STABA_v1c01390): F-type H+/Na+-transporting ATPase subunit beta [K02112; EC 7.1.2.2, 7.2.2.1]
* atpH (STABA_v1c01360): F-type H+-transporting ATPase subunit delta [K02113]
* atpC (STABA_v1c01400): F-type H+-transporting ATPase subunit epsilon [K02114]
* atpG (STABA_v1c01380): F-type H+-transporting ATPase subunit gamma [K02115]
* nagB (STABA_v1c02460): glucosamine-6-phosphate deaminase [K02564; EC 3.5.99.6]

This pathway is Metabolic pathways - Spiroplasma tabanidicola.
KEGG pathway stab01100

Modules complete in this genome
* De novo purine biosynthesis, PRPP + glutamine => IMP (M00048)
* C1-unit interconversion, prokaryotes (M00140)
* Glycolysis, core module involving three-carbon compounds (M00002)
* PRPP biosynthesis, ribose-5P => PRPP (M00005)
* Glycolysis (Embden-Meyerhof pathway), glucose => pyruvate (M00001)
* F-type ATPase, prokaryotes and chloroplasts (M00157)
* Phosphate acetyltransferase-acetate kinase pathway, acetyl-CoA => acetate (M00579)
* Pyruvate oxidation, pyruvate => acetyl-CoA (M00307)

Related pathways
* Glycolysis / Gluconeogenesis; Citrate cycle (TCA cycle); Pentose phosphate pathway; Fructose and mannose metabolism; Galactose metabolism; Ubiquinone and other terpenoid-quinone biosynthesis; Oxidative phosphorylation; Arginine biosynthesis; Purine metabolism; Pyrimidine metabolism; Alanine, aspartate and glutamate metabolism; Glycine, serine and threonine metabolism; Cysteine and methionine metabolism; Valine, leucine and isoleucine degradation; Arginine and proline metabolism; Taurine and hypotaurine metabolism; Selenocompound metabolism; Cyanoamino acid metabolism; Glutathione metabolism; Starch and sucrose metabolism; Amino sugar and nucleotide sugar metabolism; Streptomycin biosynthesis; Peptidoglycan biosynthesis; Glycerolipid metabolism; Inositol phosphate metabolism; Glycerophospholipid metabolism; Pyruvate metabolism; Chloroalkane and chloroalkene degradation; Naphthalene degradation; Glyoxylate and dicarboxylate metabolism; Propanoate metabolism; Butanoate metabolism; One carbon pool by folate; Methane metabolism; Carbon fixation by Calvin cycle; Other carbon fixation pathways; Thiamine metabolism; Riboflavin metabolism; Nicotinate and nicotinamide metabolism; Pantothenate and CoA biosynthesis; Lipoic acid metabolism; Folate biosynthesis; Terpenoid backbone biosynthesis
